Lactobacillus paracasei subsp. paracasei Lpp37 (Tjmoutinho/Lactobacillus): Valine, leucine and isoleucine degradation
Organism: Lacticaseibacillus paracasei subsp. paracasei Lpp37
13 reactions and 5 genes.
The model file names no subsystems; reactions are grouped by the subsystem or pathway that their identifiers have in BiGG, VMH, KEGG or MetaCyc, so a group may be only a fragment of its pathway.

reaction | equation | compartment | EC | gene rule | PMID
2-methylpropanoyl-CoA:enzyme N6-(dihydrolipoyl)lysine S-(2-methylpropanoyl)transferase | Dihydrolipoamide + Isobutyryl-CoA <-> CoA + S-(2-Methylpropionyl)-dihydrolipoamide | cytosol | 2.3.1.168 | 1256210_._3_._peg_._1889 | -
rxn07431 | Lipoamide + 2-Methyl-1-hydroxypropyl-TPP <-> TPP + S-(2-Methylpropionyl)-dihydrolipoamide | cytosol | 1.2.4.4 | 1256210_._3_._peg_._1890 and 1256210_._3_._peg_._1891 | -
rxn07434 | TPP + H+ + 3MOP -> CO2 + 2-Methyl-1-hydroxybutyl-TPP | cytosol | 1.2.4.4 | 1256210_._3_._peg_._1890 and 1256210_._3_._peg_._1891 | -
rxn07435 | Lipoamide + 2-Methyl-1-hydroxybutyl-TPP <-> TPP + S-(2-Methylbutanoyl)-dihydrolipoamide-E | cytosol | 1.2.4.4 | 1256210_._3_._peg_._1890 and 1256210_._3_._peg_._1891 | -
rxn07433 | Lipoamide + 3-Methyl-1-hydroxybutyl-TPP <-> TPP + S-(3-Methylbutanoyl)-dihydrolipoamide-E | cytosol | 1.2.4.4 | 1256210_._3_._peg_._1890 and 1256210_._3_._peg_._1891 | -
rxn07430 | TPP + H+ + 3-Methyl-2-oxobutanoate -> CO2 + 2-Methyl-1-hydroxypropyl-TPP | cytosol | 1.2.4.4 | 1256210_._3_._peg_._1890 and 1256210_._3_._peg_._1891 | -
rxn07432 | TPP + H+ + 4MOP -> CO2 + 3-Methyl-1-hydroxybutyl-TPP | cytosol | 1.2.4.4 | 1256210_._3_._peg_._1890 and 1256210_._3_._peg_._1891 | -
3-methylbutanoyl-CoA:enzyme N6-(dihydrolipoyl)lysine S-(3-methylbutanoyl)transferase | Dihydrolipoamide + Isovaleryl-CoA <-> CoA + S-(3-Methylbutanoyl)-dihydrolipoamide-E | cytosol | 2.3.1.168 | 1256210_._3_._peg_._1889 | -
(S)-2-methylbutanoyl-CoA:enzyme N6-(dihydrolipoyl)lysine S-(2-methylbutanoyl)transferase | Dihydrolipoamide + 2-Methylbutyryl-CoA <-> CoA + S-(2-Methylbutanoyl)-dihydrolipoamide-E | cytosol | 2.3.1.168 | 1256210_._3_._peg_._1889 | -
L-Isoleucine:2-oxoglutarate aminotransferase | 2-Oxoglutarate + L-Isoleucine <-> L-Glutamate + 3MOP | cytosol | 2.6.1.42 | 1256210_._3_._peg_._676 | -
L-Valine:2-oxoglutarate aminotransferase | 2-Oxoglutarate + L-Valine <-> L-Glutamate + 3-Methyl-2-oxobutanoate | cytosol | 2.6.1.42, 2.6.1.6 | 1256210_._3_._peg_._676 | -
L-Leucine:2-oxoglutarate aminotransferase | 2-Oxoglutarate + L-Leucine <-> L-Glutamate + 4MOP | cytosol | 2.6.1.42, 2.6.1.6, 2.6.1.67 | 1256210_._3_._peg_._676 | -
acetyl-CoA:propanoyl-CoA 2-C-acetyltransferase | Acetyl-CoA + Propionyl-CoA <-> CoA + 2-Methylacetoacetyl-CoA | cytosol | 2.3.1.16, 2.3.1.9 | 1256210_._3_._peg_._2861 | -